fatty acid biosynthesis initiation I in an organism or community that the file does not name
Subsystem of bin_022 (David-Lee86/min-com-choc), a genome-scale metabolic model of an organism or community that the file does not name. It holds 3 reactions and 6 genes.

1. RXN0-5055
   acetyl-CoA + a [carboxyl-carrier protein dimer]-N6-carboxybiotinyl-L-lysine → malonyl-CoA + a [biotin carboxyl-carrier-protein dimer]-N6-biotinyl-L-lysine  (cytosol)
   Genes: (bin_022_contig86_6066_7040_+) or (bin_022_contig34_11590_12459_+)

2. malonyl-ACP:[acyl-carrier-protein] transferase (MALONYL-COA-ACP-TRANSACYL-RXN)
   malonyl-CoA + a soluble [acyl-carrier protein] → CoA + a malonyl-[acp]  (cytosol)
   Genes: (bin_022_contig46_212007_212465_-) or (bin_022_contig46_211520_211936_-)

3. beta-ketoacyl-ACP synthase (2) (2.3.1.180-RXN)
   acetyl-CoA + a malonyl-[acp] + H+ → an acetoacetyl-[acp] + CoA + CO2  (cytosol)
   Genes: (bin_022_contig52_5832_6518_-) or (bin_022_contig52_6515_6832_-)